1341656.4 (emmamglass/PATHGENN): Fatty acid elongation
Organism: Francisella tularensis subsp. tularensis str. SCHU S4 substr. NR-28534
19 reactions and 3 genes.
The model file names no subsystems; reactions are grouped by the subsystem or pathway that their identifiers have in BiGG, VMH, KEGG or MetaCyc, so a group may be only a fragment of its pathway.
Gene identifiers with a prefix, such as dex:HWD60_13890, appear to be sequence matches in KEGG and can belong to other species.

- (S)-3-Hydroxyacyl-CoA <-> trans-2-Enoyl-CoA + H2O in the cytosol. (3S)-3-Hydroxyacyl-CoA hydro-lyase (EC 4.2.1.-, 4.2.1.134, 4.2.1.17), encoded by dex:HWD60_13890.
- 3-Oxopalmitoyl-CoA + NADH + H+ <-> NAD + (S)-3-Hydroxyhexadecanoyl-CoA in the cytosol. 3-Hydroxyacyl-Coa Dehydrogenase (C16:0) (EC 1.1.1.211, 1.1.1.35), encoded by ftu:FTT_1530.
- (S)-3-Hydroxyhexadecanoyl-CoA <-> H2O + (2E)-Hexadecenoyl-CoA in the cytosol. Enoyl-Coa Hydratase (C16:0) (EC 4.2.1.17, 4.2.1.74), encoded by dex:HWD60_13890.
- 3-Oxodecanoyl-CoA + NADH + H+ <-> NAD + (S)-Hydroxydecanoyl-CoA in the cytosol. 3-Hydroxyacyl-Coa Dehydrogenase (C10:0) (EC 1.1.1.211, 1.1.1.35), encoded by ftu:FTT_1530.
- (S)-Hydroxydecanoyl-CoA <-> H2O + (2E)-Decenoyl-CoA in the cytosol. Enoyl-Coa Hydratase (C10:0) (EC 4.2.1.17, 4.2.1.74), encoded by dex:HWD60_13890.
- 3-Oxododecanoyl-CoA + NADH + H+ <-> NAD + (S)-3-Hydroxydodecanoyl-CoA in the cytosol. 3-Hydroxyacyl-Coa Dehydrogenase (C12:0) (EC 1.1.1.211, 1.1.1.35), encoded by ftu:FTT_1530.
- (S)-3-Hydroxydodecanoyl-CoA <-> H2O + (2E)-Dodecenoyl-CoA in the cytosol. Enoyl-Coa Hydratase (C12:0) (EC 4.2.1.17, 4.2.1.74), encoded by dex:HWD60_13890.
- 3-Oxotetradecanoyl-CoA + NADH + H+ <-> NAD + (S)-3-Hydroxytetradecanoyl-CoA in the cytosol. 3-Hydroxyacyl-Coa Dehydrogenase (C14:0) (EC 1.1.1.211, 1.1.1.35), encoded by ftu:FTT_1530.
- (S)-3-Hydroxytetradecanoyl-CoA <-> H2O + (2E)-Tetradecenoyl-CoA in the cytosol. Enoyl-Coa Hydratase (C14:0) (EC 4.2.1.17, 4.2.1.74), encoded by dex:HWD60_13890.
- CoA + 3-Oxododecanoyl-CoA <-> Acetyl-CoA + Decanoyl-CoA in the cytosol. 3-ketoacyl-CoA thiolase (EC 2.3.1.16), encoded by ftu:FTT_1531.
- Acetyl-CoA + Butyryl-CoA <-> CoA + 3-Oxohexanoyl-CoA in the cytosol. Acetyl-Coa C-Acyltransferase, Putative / 3-Ketoacyl-Coa Thiolase, Putative (EC 2.3.1.16, 2.3.1.9), encoded by ftu:FTT_1531.
- 3-Oxohexanoyl-CoA + NADH + H+ <-> NAD + (S)-Hydroxyhexanoyl-CoA in the cytosol. 3-Hydroxyacyl-Coa Dehydrogenase (C6:0) (EC 1.1.1.211, 1.1.1.35), encoded by ftu:FTT_1530.
- (S)-Hydroxyhexanoyl-CoA <-> H2O + (2E)-Hexenoyl-CoA in the cytosol. Enoyl-Coa Hydratase (C6:0) (EC 4.2.1.-, 4.2.1.17, 4.2.1.74), encoded by dex:HWD60_13890.
- CoA + 3-Oxopalmitoyl-CoA <-> Acetyl-CoA + Myristoyl-CoA in the cytosol. 3-ketoacyl-CoA thiolase (EC 2.3.1.155, 2.3.1.16), encoded by ftu:FTT_1531.
- Acetyl-CoA + Hexanoyl-CoA <-> CoA + 3-Oxooctanoyl-CoA in the cytosol. Acetyl-Coa C-Acyltransferase, Putative / 3-Ketoacyl-Coa Thiolase, Putative (EC 2.3.1.16), encoded by ftu:FTT_1531.
- 3-Oxooctanoyl-CoA + NADH + H+ <-> NAD + (S)-Hydroxyoctanoyl-CoA in the cytosol. 3-Hydroxyacyl-Coa Dehydrogenase (C8:0) (EC 1.1.1.211, 1.1.1.35), encoded by ftu:FTT_1530.
- (S)-Hydroxyoctanoyl-CoA <-> H2O + (2E)-Octenoyl-CoA in the cytosol. Enoyl-Coa Hydratase (C8:0) (EC 4.2.1.17, 4.2.1.74), encoded by dex:HWD60_13890.
- CoA + 3-Oxotetradecanoyl-CoA <-> Acetyl-CoA + Lauroyl-CoA in the cytosol. 3-ketoacyl-CoA thiolase (EC 2.3.1.16), encoded by ftu:FTT_1531.
- CoA + 3-Oxodecanoyl-CoA <-> Acetyl-CoA + Octanoyl-CoA in the cytosol. 3-ketoacyl-CoA thiolase (EC 2.3.1.16), encoded by ftu:FTT_1531.